Carbon fixation in photosynthetic organisms - Corynebacterium pseudotuberculosis CIP 52.97
KEGG pathway coi00710
Organism: Corynebacterium pseudotuberculosis CIP 52.97 (Prokaryotes > Bacteria > Actinomycetota > Corynebacterium)
Projected from a reference pathway through KEGG orthologs, so not all of it need apply to this organism.
Class: Metabolism > Energy metabolism

CAM (Crassulacean acid metabolism), dark (module M00168, complete in this genome)
(1) Phosphoenolpyruvate + CO2 => Oxaloacetate. Orthophosphate + Oxaloacetate <=> H2O + Phosphoenolpyruvate + CO2 (R00345, EC 4.1.1.31). Catalysed by phosphoenolpyruvate carboxylase: CPCIP5297_05735.
(2) Oxaloacetate => (S)-Malate. (S)-Malate + NAD+ <=> Oxaloacetate + NADH + H+ (R00342, EC 1.1.1.37). Catalysed by malate dehydrogenase: CPCIP5297_08135.

Reductive pentose phosphate cycle (Calvin cycle) (module M00165, partly present)
(1) CO2 + D-Ribulose 1,5-bisphosphate => 3-Phospho-D-glycerate. Reaction R00024. No gene is listed for this step.
(2) 3-Phospho-D-glycerate => 3-Phospho-D-glyceroyl phosphate. ATP + 3-Phospho-D-glycerate <=> ADP + 3-Phospho-D-glyceroyl phosphate (R01512, EC 2.7.2.3). Catalysed by phosphoglycerate kinase: pgk (CPCIP5297_05745).
(3) 3-Phospho-D-glyceroyl phosphate => D-Glyceraldehyde 3-phosphate. D-Glyceraldehyde 3-phosphate + Orthophosphate + NAD+ <=> 3-Phospho-D-glyceroyl phosphate + NADH + H+ (R01061, EC 1.2.1.12). Catalysed by glyceraldehyde 3-phosphate dehydrogenase (phosphorylating): CPCIP5297_03635, gap (CPCIP5297_05750).
(4) D-Glyceraldehyde 3-phosphate <=> Glycerone phosphate (R01015, EC 5.3.1.1). Catalysed by triosephosphate isomerase (TIM): CPCIP5297_05740.
(5) D-Glyceraldehyde 3-phosphate + Glycerone phosphate => D-Fructose 1,6-bisphosphate. D-Fructose 1,6-bisphosphate <=> Glycerone phosphate + D-Glyceraldehyde 3-phosphate (R01068, EC 4.1.2.13). Catalysed by fructose-bisphosphate aldolase, class II: fbaA (CPCIP5297_09630).
(6) D-Fructose 1,6-bisphosphate => D-Fructose 6-phosphate. D-Fructose 1,6-bisphosphate + H2O <=> D-Fructose 6-phosphate + Orthophosphate (R00762, EC 3.1.3.11). Catalysed by fructose-1,6-bisphosphatase II: glpX (CPCIP5297_03865).
(7) D-Fructose 6-phosphate + D-Glyceraldehyde 3-phosphate <=> D-Erythrose 4-phosphate + D-Xylulose 5-phosphate (R01067, EC 2.2.1.1). Catalysed by transketolase: CPCIP5297_05705.
(8) D-Erythrose 4-phosphate + Glycerone phosphate => Sedoheptulose 1,7-bisphosphate. Sedoheptulose 1,7-bisphosphate <=> Glycerone phosphate + D-Erythrose 4-phosphate (R01829, EC 4.1.2.13). Catalysed by fructose-bisphosphate aldolase, class II: fbaA.
(9) From the product of step 7: D-Erythrose 4-phosphate + D-Fructose 6-phosphate => Sedoheptulose 7-phosphate + D-Glyceraldehyde 3-phosphate. Sedoheptulose 7-phosphate + D-Glyceraldehyde 3-phosphate <=> D-Erythrose 4-phosphate + D-Fructose 6-phosphate (R08575, EC 2.2.1.2). Catalysed by transaldolase: tal (CPCIP5297_05710).
(10) From the product of step 8: Sedoheptulose 1,7-bisphosphate => Sedoheptulose 7-phosphate. Reaction R01845. No gene is listed for this step.
(11) Sedoheptulose 7-phosphate + D-Glyceraldehyde 3-phosphate <=> D-Ribose 5-phosphate + D-Xylulose 5-phosphate (R01641, EC 2.2.1.1). Catalysed by transketolase: CPCIP5297_05705.
(12) D-Ribose 5-phosphate <=> D-Ribulose 5-phosphate (R01056, EC 5.3.1.6). Catalysed by ribose 5-phosphate isomerase B: CPCIP5297_08195.
(13) From the product of step 11: D-Xylulose 5-phosphate => D-Ribulose 5-phosphate. D-Ribulose 5-phosphate <=> D-Xylulose 5-phosphate (R01529, EC 5.1.3.1). Catalysed by ribulose-phosphate 3-epimerase: rpe (CPCIP5297_05800).
(14) D-Ribulose 5-phosphate => D-Ribulose 1,5-bisphosphate. Reaction R01523. No gene is listed for this step.

Modules complete in this genome
- CAM (Crassulacean acid metabolism), dark (M00168)
